Selenocompound metabolism - Agrobacterium sp. CGMCC 11546
KEGG pathway agrc00450
Organism: Agrobacterium sp. CGMCC 11546 (Prokaryotes > Bacteria > Alphaproteobacteria > Agrobacterium)
Projected from a reference pathway through KEGG orthologs, so not all of it need apply to this organism.
Only part of this genome's gene assignments is listed here.
Class: Metabolism > Metabolism of other amino acids

Reactions:
* L-Selenocysteine => L-Alanine + Hydrogen selenide. L-Selenocysteine + Reduced acceptor <=> Hydrogen selenide + L-Alanine + Acceptor (R03599, EC 4.4.1.16). Catalysed by cysteine desulfurase / selenocysteine lyase: sufS (GSF67_08560).
* Selenate => Adenylyl selenate. ATP + Selenate <=> Diphosphate + Adenylyl selenate (R04929, EC 2.7.7.4). Catalysed by sulfate adenylyltransferase subunit 1: cysN (GSF67_02740); sulfate adenylyltransferase subunit 2: cysD (GSF67_02745).
* Selenohomocysteine => L-Selenomethionine. Selenohomocysteine + 5-Methyltetrahydropteroyltri-L-glutamate <=> L-Selenomethionine + Tetrahydropteroyltri-L-glutamate (R09365, EC 2.1.1.13, 2.1.1.14). Catalysed by 5-methyltetrahydrofolate--homocysteine methyltransferase: metH (GSF67_10255); 5-methyltetrahydropteroyltriglutamate--homocysteine methyltransferase: GSF67_20115.
